# Biosynthesis of secondary metabolites - Solidesulfovibrio sp. DCME
KEGG pathway soli01110
Organism: Solidesulfovibrio sp. DCME (Prokaryotes > Bacteria > Thermodesulfobacteriota > Solidesulfovibrio)
Genes are placed on KEGG's reference pathway by orthology. The organism may not use every step.
Only part of this genome's gene assignments is listed here.
Class: Pathway map

Valine/isoleucine biosynthesis, pyruvate => valine / 2-oxobutanoate => isoleucine (module M00019, complete in this genome):
1) Pyruvate <=> (S)-2-Acetolactate. (S)-2-Acetolactate + CO2 <=> 2 Pyruvate (R00226, EC 2.2.1.6). Catalysed by acetolactate synthase I/III small subunit: ilvN (ACP59X_12505).
2) (S)-2-Acetolactate <=> 3-Hydroxy-3-methyl-2-oxobutanoic acid (R05071, EC 1.1.1.86). Catalysed by ketol-acid reductoisomerase: ilvC (ACP59X_12500).
3) 3-Hydroxy-3-methyl-2-oxobutanoic acid <=> (R)-2,3-Dihydroxy-3-methylbutanoate. (R)-2,3-Dihydroxy-3-methylbutanoate + NADP+ <=> 3-Hydroxy-3-methyl-2-oxobutanoic acid + NADPH + H+ (R04440, EC 1.1.1.86). Catalysed by ketol-acid reductoisomerase: ilvC.
Alternative to steps 2-3: (S)-2-Acetolactate => (R)-2,3-Dihydroxy-3-methylbutanoate. (R)-2,3-Dihydroxy-3-methylbutanoate + NADP+ <=> (S)-2-Acetolactate + NADPH + H+ (R04439, EC 1.1.1.86). Catalysed by ketol-acid reductoisomerase: ilvC.
4) (R)-2,3-Dihydroxy-3-methylbutanoate <=> 3-Methyl-2-oxobutanoic acid. (R)-2,3-Dihydroxy-3-methylbutanoate <=> 3-Methyl-2-oxobutanoic acid + H2O (R04441, EC 4.2.1.9). Catalysed by dihydroxy-acid dehydratase: ilvD (ACP59X_00125).
5) 3-Methyl-2-oxobutanoic acid <=> L-Valine. L-Valine + 2-Oxoglutarate <=> 3-Methyl-2-oxobutanoic acid + L-Glutamate (R01214, EC 2.6.1.42). Catalysed by branched-chain amino acid aminotransferase: ACP59X_11540.
6) New starting compound: 2-Oxobutanoate <=> (S)-2-Aceto-2-hydroxybutanoate. Pyruvate + 2-Oxobutanoate <=> (S)-2-Aceto-2-hydroxybutanoate + CO2 (R08648, EC 2.2.1.6). Catalysed by acetolactate synthase I/III small subunit: ilvN.
7) (S)-2-Aceto-2-hydroxybutanoate <=> (R)-3-Hydroxy-3-methyl-2-oxopentanoate (R05069, EC 1.1.1.86). Catalysed by ketol-acid reductoisomerase: ilvC.
8) (R)-3-Hydroxy-3-methyl-2-oxopentanoate <=> (R)-2,3-Dihydroxy-3-methylpentanoate. (R)-2,3-Dihydroxy-3-methylpentanoate + NADP+ <=> (R)-3-Hydroxy-3-methyl-2-oxopentanoate + NADPH + H+ (R05068, EC 1.1.1.86). Catalysed by ketol-acid reductoisomerase: ilvC.
9) (R)-2,3-Dihydroxy-3-methylpentanoate <=> (S)-3-Methyl-2-oxopentanoic acid. (R)-2,3-Dihydroxy-3-methylpentanoate <=> (S)-3-Methyl-2-oxopentanoic acid + H2O (R05070, EC 4.2.1.9). Catalysed by dihydroxy-acid dehydratase: ilvD.
10) (S)-3-Methyl-2-oxopentanoic acid <=> L-Isoleucine. L-Isoleucine + 2-Oxoglutarate <=> (S)-3-Methyl-2-oxopentanoic acid + L-Glutamate (R02199, EC 2.6.1.42). Catalysed by branched-chain amino acid aminotransferase: ACP59X_11540.

C5 isoprenoid biosynthesis, non-mevalonate pathway (module M00096, complete in this genome):
1) D-Glyceraldehyde 3-phosphate + Pyruvate <=> 1-Deoxy-D-xylulose 5-phosphate. Reaction R05636.
2) 1-Deoxy-D-xylulose 5-phosphate <=> 2-C-Methyl-D-erythritol 4-phosphate. 2-C-Methyl-D-erythritol 4-phosphate + NADP+ <=> 1-Deoxy-D-xylulose 5-phosphate + NADPH + H+ (R05688, EC 1.1.1.267). Catalysed by 1-deoxy-D-xylulose-5-phosphate reductoisomerase: dxr (ACP59X_21910).
3) 2-C-Methyl-D-erythritol 4-phosphate <=> 4-(Cytidine 5'-diphospho)-2-C-methyl-D-erythritol. 2-C-Methyl-D-erythritol 4-phosphate + CTP <=> 4-(Cytidine 5'-diphospho)-2-C-methyl-D-erythritol + Diphosphate (R05633, EC 2.7.7.60). Catalysed by 2-C-methyl-D-erythritol 4-phosphate cytidylyltransferase / 2-C-methyl-D-erythritol 2,4-cyclodiphosphate synthase: ispD (ACP59X_14175).
4) 4-(Cytidine 5'-diphospho)-2-C-methyl-D-erythritol <=> 2-Phospho-4-(cytidine 5'-diphospho)-2-C-methyl-D-erythritol. Reaction R05634.
5) 2-Phospho-4-(cytidine 5'-diphospho)-2-C-methyl-D-erythritol <=> 2-C-Methyl-D-erythritol 2,4-cyclodiphosphate. 2-Phospho-4-(cytidine 5'-diphospho)-2-C-methyl-D-erythritol <=> 2-C-Methyl-D-erythritol 2,4-cyclodiphosphate + CMP (R05637, EC 4.6.1.12). Catalysed by 2-C-methyl-D-erythritol 4-phosphate cytidylyltransferase / 2-C-methyl-D-erythritol 2,4-cyclodiphosphate synthase: ispD.
6) 2-C-Methyl-D-erythritol 2,4-cyclodiphosphate <=> 1-Hydroxy-2-methyl-2-butenyl 4-diphosphate. 2-C-Methyl-D-erythritol 2,4-cyclodiphosphate + 2 Reduced ferredoxin <=> 1-Hydroxy-2-methyl-2-butenyl 4-diphosphate + H2O + 2 Oxidized ferredoxin (R08689, EC 1.17.7.1). Catalysed by (E)-4-hydroxy-3-methylbut-2-enyl-diphosphate synthase: ispG (ACP59X_10480). Alternatively: 1-Hydroxy-2-methyl-2-butenyl 4-diphosphate + H2O + Oxidized flavodoxin <=> 2-C-Methyl-D-erythritol 2,4-cyclodiphosphate + Reduced flavodoxin (R10859, EC 1.17.7.3). Catalysed by (E)-4-hydroxy-3-methylbut-2-enyl-diphosphate synthase: ispG.
7) 1-Hydroxy-2-methyl-2-butenyl 4-diphosphate <=> Isopentenyl diphosphate. Reaction R05884.
8) Isopentenyl diphosphate <=> Dimethylallyl diphosphate. Reaction R01123.

Tryptophan biosynthesis, chorismate => tryptophan (module M00023, complete in this genome):
1) Chorismate <=> Anthranilate. Chorismate + Ammonia <=> Anthranilate + Pyruvate + H2O (R00985, EC 4.1.3.27). Catalysed by anthranilate synthase component I: ACP59X_03210. Alternatively: Chorismate + L-Glutamine <=> Anthranilate + Pyruvate + L-Glutamate (R00986, EC 4.1.3.27). Catalysed by anthranilate synthase component I: ACP59X_03210.
2) Anthranilate <=> N-(5-Phospho-D-ribosyl)anthranilate. Reaction R01073.
3) N-(5-Phospho-D-ribosyl)anthranilate <=> 1-(2-Carboxyphenylamino)-1-deoxy-D-ribulose 5-phosphate. Reaction R03509.
4) 1-(2-Carboxyphenylamino)-1-deoxy-D-ribulose 5-phosphate <=> Indoleglycerol phosphate. Reaction R03508.
5) Indoleglycerol phosphate <=> L-Tryptophan. L-Serine + Indoleglycerol phosphate <=> L-Tryptophan + D-Glyceraldehyde 3-phosphate + H2O (R02722, EC 4.2.1.20). Catalysed by tryptophan synthase alpha chain: trpA (ACP59X_03175).

Leucine biosynthesis, 2-oxoisovalerate => 2-oxoisocaproate (module M00432, complete in this genome):
1) 3-Methyl-2-oxobutanoic acid + Acetyl-CoA <=> alpha-Isopropylmalate. Reaction R01213.
2) alpha-Isopropylmalate <=> (2R,3S)-3-Isopropylmalate. alpha-Isopropylmalate <=> 2-Isopropylmaleate + H2O (R03968, EC 4.2.1.33). Catalysed by 3-isopropylmalate/(R)-2-methylmalate dehydratase large subunit: leuC (ACP59X_06905). Then: (2R,3S)-3-Isopropylmalate <=> 2-Isopropylmaleate + H2O (R04001, EC 4.2.1.33). Catalysed by 3-isopropylmalate/(R)-2-methylmalate dehydratase large subunit: leuC.
3) (2R,3S)-3-Isopropylmalate => 4-Methyl-2-oxopentanoate. (2R,3S)-3-Isopropylmalate + NAD+ <=> (2S)-2-Isopropyl-3-oxosuccinate + NADH + H+ (R04426, EC 1.1.1.85). Catalysed by 3-isopropylmalate dehydrogenase: leuB (ACP59X_06915). Then: 4-Methyl-2-oxopentanoate + CO2 <=> (2S)-2-Isopropyl-3-oxosuccinate (R01652). Non-enzymatic.

Cysteine biosynthesis, serine => cysteine (module M00021, complete in this genome):
1) L-Serine <=> O-Acetyl-L-serine. L-Serine + Acetyl-CoA <=> O-Acetyl-L-serine + CoA (R00586, EC 2.3.1.30). Catalysed by serine O-acetyltransferase: epsC (ACP59X_09120).
2) O-Acetyl-L-serine + Hydrogen sulfide <=> L-Cysteine. O-Acetyl-L-serine + Hydrogen sulfide <=> L-Cysteine + Acetate (R00897, EC 2.5.1.47). Catalysed by cysteine synthase: cysK (ACP59X_09115), cysK (ACP59X_13185).

dTDP-L-Rha biosynthesis, Glc-1P => dTDP-L-Rha (module M00793, complete in this genome):
1) D-Glucose 1-phosphate <=> dTDP-glucose. Reaction R02328.
2) dTDP-glucose <=> dTDP-4-oxo-6-deoxy-D-glucose. dTDP-glucose <=> dTDP-4-oxo-6-deoxy-D-glucose + H2O (R06513, EC 4.2.1.46). Catalysed by dTDP-glucose 4,6-dehydratase: rfbB (ACP59X_10925).
3) dTDP-4-oxo-6-deoxy-D-glucose <=> dTDP-4-dehydro-beta-L-rhamnose. Reaction R06514.
4) dTDP-4-dehydro-beta-L-rhamnose <=> dTDP-L-rhamnose. dTDP-L-rhamnose + NADP+ <=> dTDP-4-dehydro-beta-L-rhamnose + NADPH + H+ (R02777, EC 1.1.1.133). Catalysed by dTDP-4-dehydrorhamnose reductase: rfbD (ACP59X_10920).

Histidine biosynthesis, PRPP => histidine (module M00026, partly present):
1) 5-Phospho-alpha-D-ribose 1-diphosphate <=> 1-(5-Phospho-D-ribosyl)-ATP. 1-(5-Phospho-D-ribosyl)-ATP + Diphosphate <=> ATP + 5-Phospho-alpha-D-ribose 1-diphosphate (R01071, EC 2.4.2.17). Catalysed by ATP phosphoribosyltransferase: hisG (ACP59X_00575).
2) 1-(5-Phospho-D-ribosyl)-ATP <=> Phosphoribosyl-AMP. Reaction R04035.
3) Phosphoribosyl-AMP <=> 5-(5-Phospho-D-ribosylaminoformimino)-1-(5-phosphoribosyl)-imidazole-4-carboxamide. Phosphoribosyl-AMP + H2O <=> 5-(5-Phospho-D-ribosylaminoformimino)-1-(5-phosphoribosyl)-imidazole-4-carboxamide (R04037, EC 3.5.4.19). Catalysed by phosphoribosyl-AMP cyclohydrolase: hisI (ACP59X_00580).
4) 5-(5-Phospho-D-ribosylaminoformimino)-1-(5-phosphoribosyl)-imidazole-4-carboxamide <=> N-(5'-Phospho-D-1'-ribulosylformimino)-5-amino-1-(5''-phospho-D-ribosyl)-4-imidazolecarboxamide. Reaction R04640.
5) N-(5'-Phospho-D-1'-ribulosylformimino)-5-amino-1-(5''-phospho-D-ribosyl)-4-imidazolecarboxamide <=> D-erythro-1-(Imidazol-4-yl)glycerol 3-phosphate. N-(5'-Phospho-D-1'-ribulosylformimino)-5-amino-1-(5''-phospho-D-ribosyl)-4-imidazolecarboxamide + L-Glutamine <=> D-erythro-1-(Imidazol-4-yl)glycerol 3-phosphate + 1-(5'-Phosphoribosyl)-5-amino-4-imidazolecarboxamide + L-Glutamate (R04558, EC 4.3.2.10). Catalysed by imidazole glycerol-phosphate synthase subunit HisF: hisF (ACP59X_10820); imidazole glycerol-phosphate synthase subunit HisH: hisH (ACP59X_10825).
6) D-erythro-1-(Imidazol-4-yl)glycerol 3-phosphate <=> 3-(Imidazol-4-yl)-2-oxopropyl phosphate. Reaction R03457.
7) 3-(Imidazol-4-yl)-2-oxopropyl phosphate <=> L-Histidinol phosphate. L-Histidinol phosphate + 2-Oxoglutarate <=> 3-(Imidazol-4-yl)-2-oxopropyl phosphate + L-Glutamate (R03243, EC 2.6.1.9). Catalysed by histidinol-phosphate aminotransferase: hisC (ACP59X_04510).
8) L-Histidinol phosphate <=> L-Histidinol. Reaction R03013.
9) L-Histidinol <=> L-Histidinal. L-Histidinol + NAD+ <=> L-Histidinal + NADH + H+ (R03012, EC 1.1.1.23). Catalysed by histidinol dehydrogenase: hisD (ACP59X_12260).
10) L-Histidinal <=> L-Histidine. L-Histidinal + H2O + NAD+ <=> L-Histidine + NADH + H+ (R01163, EC 1.1.1.23). Catalysed by histidinol dehydrogenase: hisD.

Heme biosynthesis, plants and bacteria, glutamate => heme (module M00121, partly present):
1) L-Glutamate <=> L-Glutamyl-tRNA(Glu). tRNA(Glu) + L-Glutamate + ATP <=> L-Glutamyl-tRNA(Glu) + Diphosphate + AMP (R05578, EC 6.1.1.17). Catalysed by glutamyl-tRNA synthetase: gltX (ACP59X_05415).
2) L-Glutamyl-tRNA(Glu) <=> (S)-4-Amino-5-oxopentanoate. L-Glutamyl-tRNA(Glu) + NADPH + H+ <=> (S)-4-Amino-5-oxopentanoate + tRNA(Glu) + NADP+ (R04109, EC 1.2.1.70). Catalysed by glutamyl-tRNA reductase: hemA (ACP59X_14525).
3) (S)-4-Amino-5-oxopentanoate <=> 5-Aminolevulinate. Reaction R02272.
4) 5-Aminolevulinate <=> Porphobilinogen. 2 5-Aminolevulinate <=> Porphobilinogen + 2 H2O (R00036, EC 4.2.1.24). Catalysed by porphobilinogen synthase: hemB (ACP59X_21860).
5) Porphobilinogen <=> Hydroxymethylbilane. 4 Porphobilinogen + H2O <=> Hydroxymethylbilane + 4 Ammonia (R00084, EC 2.5.1.61). Catalysed by hydroxymethylbilane synthase: hemC (ACP59X_20740).
6) Hydroxymethylbilane <=> Uroporphyrinogen III. Hydroxymethylbilane <=> Uroporphyrinogen III + H2O (R03165, EC 4.2.1.75). Catalysed by uroporphyrinogen III methyltransferase / synthase: cobA (ACP59X_01745).
7) Uroporphyrinogen III <=> Coproporphyrinogen III. Reaction R03197.
8) Coproporphyrinogen III <=> Protoporphyrinogen IX. Reaction R03220 or R06895.
9) Protoporphyrinogen IX => Protoporphyrin. Reaction R03222 or R09489 or R12605.
10) Protoporphyrin <=> Heme. Reaction R00310.

Pantothenate biosynthesis, valine/L-aspartate => pantothenate (module M00119, partly present):
1) L-Valine <=> 3-Methyl-2-oxobutanoic acid. Reaction R01214 (ACP59X_11540), as in step 5 of module M00019.
2) 3-Methyl-2-oxobutanoic acid <=> 2-Dehydropantoate. 5,10-Methylenetetrahydrofolate + 3-Methyl-2-oxobutanoic acid + H2O <=> Tetrahydrofolate + 2-Dehydropantoate (R01226, EC 2.1.2.11). Catalysed by 3-methyl-2-oxobutanoate hydroxymethyltransferase: panB (ACP59X_10250).
3) 2-Dehydropantoate <=> (R)-Pantoate. Reaction R02472.
4) New starting compound: L-Aspartate <=> beta-Alanine. L-Aspartate <=> beta-Alanine + CO2 (R00489, EC 4.1.1.15). Catalysed by glutamate decarboxylase: ACP59X_15410.
5) (R)-Pantoate + beta-Alanine <=> Pantothenate. ATP + (R)-Pantoate + beta-Alanine <=> AMP + Diphosphate + Pantothenate (R02473, EC 6.3.2.1). Catalysed by pantoate--beta-alanine ligase: panC (ACP59X_02495).

Trehalose biosynthesis, D-glucose-1P => trehalose (module M00565, partly present):
1) D-Glucose 1-phosphate <=> ADP-glucose. Reaction R00948.
2) ADP-glucose <=> Amylose. ADP-glucose + Amylose <=> ADP + Amylose (R02421, EC 2.4.1.21). Catalysed by starch synthase: glgA (ACP59X_09710).
3) Amylose <=> Starch. Reaction R02110.
4) Starch <=> Maltodextrin. Reaction R11261.
5) Maltodextrin <=> 1-alpha-D-[(1->4)-alpha-D-Glucosyl](n-1)-alpha-D-glucopyranoside (R01824, EC 5.4.99.15). Catalysed by (1->4)-alpha-D-glucan 1-alpha-D-glucosylmutase: treY (ACP59X_08630).
6) 1-alpha-D-[(1->4)-alpha-D-Glucosyl](n-1)-alpha-D-glucopyranoside <=> alpha,alpha-Trehalose. 1-alpha-D-[(1->4)-alpha-D-Glucosyl](n-1)-alpha-D-glucopyranoside + H2O <=> alpha,alpha-Trehalose + Maltodextrin (R11256, EC 3.2.1.141). Catalysed by maltooligosyltrehalose trehalohydrolase: treZ (ACP59X_08620).

Ornithine-ammonia cycle (module M00978, partly present):
1) Ammonia <=> L-Glutamine. Reaction R00253.
2) L-Glutamine <=> Carbamoyl phosphate. 2 ATP + L-Glutamine + HCO3- + H2O <=> 2 ADP + Orthophosphate + L-Glutamate + Carbamoyl phosphate (R00575, EC 6.3.5.5). Catalysed by carbamoyl-phosphate synthase large subunit: carB (ACP59X_09580); carbamoyl-phosphate synthase small subunit: carA (ACP59X_11705).
3) Carbamoyl phosphate <=> L-Citrulline. Carbamoyl phosphate + L-Ornithine <=> Orthophosphate + L-Citrulline (R01398, EC 2.1.3.3). Catalysed by ornithine carbamoyltransferase: argF (ACP59X_09560).
4) L-Citrulline <=> N-(L-Arginino)succinate. Reaction R01954.
5) N-(L-Arginino)succinate <=> L-Arginine. N-(L-Arginino)succinate <=> Fumarate + L-Arginine (R01086, EC 4.3.2.1). Catalysed by argininosuccinate lyase: argH (ACP59X_09570).
6) L-Arginine <=> CO2 + Ammonia. Reaction R13308.

Further reactions:
Glycine <=> L-Serine. 5,10-Methylenetetrahydrofolate + Glycine + H2O <=> Tetrahydrofolate + L-Serine (R00945, EC 2.1.2.1). Catalysed by glycine hydroxymethyltransferase: glyA (ACP59X_05355), glyA (ACP59X_16015).
Glycine <=> Ammonia. Glycine + Tetrahydrofolate + NAD+ <=> 5,10-Methylenetetrahydrofolate + Ammonia + CO2 + NADH + H+ (R01221, EC 1.4.1.27). Catalysed by dihydrolipoyl dehydrogenase: lpdA (ACP59X_16365); glycine cleavage system T protein (aminomethyltransferase): gcvT (ACP59X_13095).
GTP <=> 2,5-Diamino-6-(5-phospho-D-ribosylamino)pyrimidin-4(3H)-one. GTP + 4 H2O <=> Formate + 2,5-Diamino-6-(5-phospho-D-ribosylamino)pyrimidin-4(3H)-one + 2 Orthophosphate (R00425, EC 3.5.4.25). Catalysed by 3,4-dihydroxy 2-butanone 4-phosphate synthase / GTP cyclohydrolase II: ACP59X_21455.
2,5-Diamino-6-(5-phospho-D-ribosylamino)pyrimidin-4(3H)-one <=> 5-Amino-6-(5'-phosphoribosylamino)uracil. 2,5-Diamino-6-(5-phospho-D-ribosylamino)pyrimidin-4(3H)-one + H2O <=> 5-Amino-6-(5'-phosphoribosylamino)uracil + Ammonia (R03459, EC 3.5.4.26). Catalysed by diaminohydroxyphosphoribosylaminopyrimidine deaminase / 5-amino-6-(5-phosphoribosylamino)uracil reductase: ribD (ACP59X_19620).
5-Amino-6-(5'-phosphoribosylamino)uracil <=> 5-Amino-6-(5'-phospho-D-ribitylamino)uracil. 5-Amino-6-(5'-phospho-D-ribitylamino)uracil + NADP+ <=> 5-Amino-6-(5'-phosphoribosylamino)uracil + NADPH + H+ (R03458, EC 1.1.1.193). Catalysed by diaminohydroxyphosphoribosylaminopyrimidine deaminase / 5-amino-6-(5-phosphoribosylamino)uracil reductase: ribD.
D-Ribulose 5-phosphate <=> L-3,4-Dihydroxybutan-2-one 4-phosphate. D-Ribulose 5-phosphate <=> L-3,4-Dihydroxybutan-2-one 4-phosphate + Formate (R07281, EC 4.1.99.12). Catalysed by 3,4-dihydroxy 2-butanone 4-phosphate synthase: ribB (ACP59X_05160); 3,4-dihydroxy 2-butanone 4-phosphate synthase / GTP cyclohydrolase II: ACP59X_21455.
5-Amino-6-(1-D-ribitylamino)uracil + L-3,4-Dihydroxybutan-2-one 4-phosphate <=> 6,7-Dimethyl-8-(D-ribityl)lumazine. 5-Amino-6-(1-D-ribitylamino)uracil + L-3,4-Dihydroxybutan-2-one 4-phosphate <=> 6,7-Dimethyl-8-(D-ribityl)lumazine + 2 H2O + Orthophosphate (R04457, EC 2.5.1.78). Catalysed by 6,7-dimethyl-8-ribityllumazine synthase: ribH (ACP59X_21460).
Uroporphyrinogen III <=> Precorrin 2. 2 S-Adenosyl-L-methionine + Uroporphyrinogen III <=> 2 S-Adenosyl-L-homocysteine + Precorrin 2 (R03194, EC 2.1.1.107). Catalysed by uroporphyrinogen III methyltransferase / synthase: cobA.
Indoleglycerol phosphate <=> Indole. Indoleglycerol phosphate <=> Indole + D-Glyceraldehyde 3-phosphate (R02340, EC 4.2.1.20). Catalysed by tryptophan synthase alpha chain: trpA.
L-Methionine <=> S-Adenosyl-L-methionine. Orthophosphate + Diphosphate + S-Adenosyl-L-methionine <=> ATP + L-Methionine + H2O (R00177, EC 2.5.1.6). Catalysed by S-adenosylmethionine synthetase: metK (ACP59X_02500).
(2S,4S)-4-Hydroxy-2,3,4,5-tetrahydrodipicolinate <=> 2,3,4,5-Tetrahydrodipicolinate. 2,3,4,5-Tetrahydrodipicolinate + NAD+ + H2O <=> (2S,4S)-4-Hydroxy-2,3,4,5-tetrahydrodipicolinate + NADH + H+ (R04198, EC 1.17.1.8). Catalysed by 4-hydroxy-tetrahydrodipicolinate reductase: dapB (ACP59X_11455).
(2S,4S)-4-Hydroxy-2,3,4,5-tetrahydrodipicolinate <=> 2,3,4,5-Tetrahydrodipicolinate. 2,3,4,5-Tetrahydrodipicolinate + NADP+ + H2O <=> (2S,4S)-4-Hydroxy-2,3,4,5-tetrahydrodipicolinate + NADPH + H+ (R04199, EC 1.17.1.8). Catalysed by 4-hydroxy-tetrahydrodipicolinate reductase: dapB.
3-Dehydroquinate <=> 3-Dehydroshikimate. 3-Dehydroquinate <=> 3-Dehydroshikimate + H2O (R03084, EC 4.2.1.10). Catalysed by 3-dehydroquinate dehydratase II: ACP59X_11095.
Shikimate 3-phosphate <=> 5-O-(1-Carboxyvinyl)-3-phosphoshikimate. Phosphoenolpyruvate + Shikimate 3-phosphate <=> Orthophosphate + 5-O-(1-Carboxyvinyl)-3-phosphoshikimate (R03460, EC 2.5.1.19). Catalysed by 3-phosphoshikimate 1-carboxyvinyltransferase: aroA (ACP59X_03220).
5-O-(1-Carboxyvinyl)-3-phosphoshikimate <=> Chorismate. 5-O-(1-Carboxyvinyl)-3-phosphoshikimate <=> Chorismate + Orthophosphate (R01714, EC 4.2.3.5). Catalysed by chorismate synthase: aroC (ACP59X_01540).
O-Phospho-L-homoserine <=> L-Threonine. O-Phospho-L-homoserine + H2O <=> L-Threonine + Orthophosphate (R01466, EC 4.2.3.1). Catalysed by threonine synthase: thrC (ACP59X_09105).
dTDP-3,4-dioxo-2,6-dideoxy-D-glucose <=> dTDP-3-amino-2,3,6-trideoxy-4-keto-D-glucose. dTDP-3,4-dioxo-2,6-dideoxy-D-glucose + L-Glutamate <=> dTDP-3-amino-2,3,6-trideoxy-4-keto-D-glucose + 2-Oxoglutarate (R06631, EC 2.6.1.-). Catalysed by dTDP-3-amino-2,3,6-trideoxy-4-keto-D-glucose/dTDP-3-amino-3,4,6-trideoxy-alpha-D-glucose/dTDP-2,6-dideoxy-D-kanosamine transaminase: ACP59X_05480.
dTDP-3-oxo-4,6-dideoxy-D-glucose <=> dTDP-3-amino-3,4,6-trideoxy-D-glucose. dTDP-3-oxo-4,6-dideoxy-D-glucose + L-Glutamate <=> dTDP-3-amino-3,4,6-trideoxy-D-glucose + 2-Oxoglutarate (R06426, EC 2.6.1.106). Catalysed by dTDP-3-amino-2,3,6-trideoxy-4-keto-D-glucose/dTDP-3-amino-3,4,6-trideoxy-alpha-D-glucose/dTDP-2,6-dideoxy-D-kanosamine transaminase: ACP59X_05480.
dTDP-3-oxo-2,6-dideoxy-D-glucose <=> dTDP-2,6-dideoxy-D-kanosamine (R08928). Catalysed by dTDP-3-amino-2,3,6-trideoxy-4-keto-D-glucose/dTDP-3-amino-3,4,6-trideoxy-alpha-D-glucose/dTDP-2,6-dideoxy-D-kanosamine transaminase: ACP59X_05480.
Chorismate <=> Prephenate (R01715, EC 5.4.99.5). Catalysed by chorismate mutase / prephenate dehydratase: pheA (ACP59X_03225).
Prephenate <=> Phenylpyruvate. Prephenate <=> Phenylpyruvate + H2O + CO2 (R01373, EC 4.2.1.51). Catalysed by chorismate mutase / prephenate dehydratase: pheA.
Phenylpyruvate <=> L-Phenylalanine. L-Phenylalanine + 2-Oxoglutarate <=> Phenylpyruvate + L-Glutamate (R00694, EC 2.6.1.9). Catalysed by histidinol-phosphate aminotransferase: hisC.
12,18-Didecarboxysiroheme <=> Fe-coproporphyrin III (R12001). Catalysed by Fe-coproporphyrin III synthase: ahbC (ACP59X_21875).
L-Arogenate <=> L-Phenylalanine. L-Arogenate <=> L-Phenylalanine + H2O + CO2 (R00691, EC 4.2.1.51). Catalysed by chorismate mutase / prephenate dehydratase: pheA.
trans,trans-Farnesyl diphosphate <=> di-trans,poly-cis-Undecaprenyl diphosphate. trans,trans-Farnesyl diphosphate + 8 Isopentenyl diphosphate <=> di-trans,poly-cis-Undecaprenyl diphosphate + 8 Diphosphate (R06447, EC 2.5.1.31). Catalysed by undecaprenyl diphosphate synthase: uppS (ACP59X_20625).
Acetyl-CoA <=> Malonyl-CoA. ATP + Acetyl-CoA + HCO3- <=> ADP + Orthophosphate + Malonyl-CoA (R00742, EC 6.4.1.2). Catalysed by acetyl-CoA carboxylase carboxyl transferase subunit alpha: ACP59X_16995.
Acetate <=> Acetyl-CoA. ATP + Acetate + CoA <=> AMP + Diphosphate + Acetyl-CoA (R00235, EC 6.2.1.1). Catalysed by acetyl-CoA synthetase: acs (ACP59X_04110), ACP59X_10045, acs (ACP59X_10140).
Phosphoenolpyruvate + Glycerone <=> Pyruvate + Glycerone phosphate (R01012, EC 2.7.1.121). Catalysed by phosphoenolpyruvate---glycerone phosphotransferase subunit DhaK: dhaK (ACP59X_12940).
Pyruvate <=> Phosphoenolpyruvate. ATP + Pyruvate + H2O <=> AMP + Phosphoenolpyruvate + Orthophosphate (R00199, EC 2.7.9.2). Catalysed by pyruvate, water dikinase: ACP59X_08410.
Pyruvate <=> Phosphoenolpyruvate. ATP + Pyruvate <=> ADP + Phosphoenolpyruvate (R00200, EC 2.7.1.40). Catalysed by pyruvate kinase: pyk (ACP59X_03135).
Pyruvate <=> Acetyl-CoA. Pyruvate + CoA + NAD+ <=> Acetyl-CoA + CO2 + NADH + H+ (R00209, EC 1.2.1.104). Catalysed by dihydrolipoyl dehydrogenase: lpdA.
Pyruvate <=> Acetyl-CoA. 2 Reduced ferredoxin + Acetyl-CoA + CO2 + 2 H+ <=> 2 Oxidized ferredoxin + Pyruvate + CoA (R01196, EC 1.2.7.1). Catalysed by pyruvate-ferredoxin/flavodoxin oxidoreductase: nifJ (ACP59X_11920).
L-Tyrosine <=> 3-(4-Hydroxyphenyl)pyruvate. L-Tyrosine + 2-Oxoglutarate <=> 3-(4-Hydroxyphenyl)pyruvate + L-Glutamate (R00734, EC 2.6.1.9). Catalysed by histidinol-phosphate aminotransferase: hisC.
Dimethylallyl diphosphate <=> tRNA containing 6-isopentenyladenosine. Dimethylallyl diphosphate + tRNA adenine <=> Diphosphate + tRNA containing 6-isopentenyladenosine (R01122, EC 2.5.1.75). Catalysed by tRNA dimethylallyltransferase: miaA (ACP59X_12555).
Chorismate <=> 3-[(1-Carboxyvinyl)oxy]benzoate. Chorismate <=> 3-[(1-Carboxyvinyl)oxy]benzoate + H2O (R10666, EC 4.2.1.151). Catalysed by chorismate dehydratase: ACP59X_14545.
Dehypoxanthine futalosine <=> Cyclic dehypoxanthine futalosine. Dehypoxanthine futalosine + S-Adenosyl-L-methionine <=> Cyclic dehypoxanthine futalosine + 5'-Deoxyadenosine + L-Methionine (R08588, EC 1.21.98.1). Catalysed by cyclic dehypoxanthinyl futalosine synthase: mqnC (ACP59X_12695).
Menaquinone <=> Menaquinol. Menaquinone + H+ + NADH <=> Menaquinol + NAD+ (R02964, EC 1.6.5.2). Catalysed by NAD(P)H dehydrogenase (quinone): wrbA (ACP59X_22605).
Futalosine <=> Dehypoxanthine futalosine. Futalosine + H2O <=> Dehypoxanthine futalosine + Hypoxanthine (R08587, EC 3.2.2.26). Catalysed by futalosine hydrolase: mqnB (ACP59X_06030).
Phylloquinol <=> Phylloquinone. Phylloquinone + NADH + H+ <=> Phylloquinol + NAD+ (R03816, EC 1.6.5.2). Catalysed by NAD(P)H dehydrogenase (quinone): wrbA.
2-Oxoglutarate <=> Succinyl-CoA. 2-Oxoglutarate + CoA + NAD+ <=> Succinyl-CoA + CO2 + NADH + H+ (R08549, EC 1.2.1.105). Catalysed by dihydrolipoyl dehydrogenase: lpdA.
L-Glutamate <=> 2-Oxoglutarate. 2 L-Glutamate + NADP+ <=> L-Glutamine + 2-Oxoglutarate + NADPH + H+ (R00114, EC 1.4.1.13). Catalysed by glutamate synthase (NADPH) small chain: gltA (ACP59X_03900), ACP59X_09455.
L-Glutamate <=> L-Glutamyl 5-phosphate. ATP + L-Glutamate <=> ADP + L-Glutamyl 5-phosphate (R00239, EC 2.7.2.11). Catalysed by glutamate 5-kinase: proB (ACP59X_01680).
N-Acetyl-L-glutamate <=> N-Acetyl-L-glutamate 5-phosphate. ATP + N-Acetyl-L-glutamate <=> ADP + N-Acetyl-L-glutamate 5-phosphate (R02649, EC 2.7.2.8). Catalysed by acetylglutamate kinase: argB (ACP59X_20880).
Heme <=> Heme O. Heme + H2O + trans,trans-Farnesyl diphosphate <=> Heme O + Diphosphate (R07411, EC 2.5.1.141). Catalysed by heme o synthase: cyoE (ACP59X_19585).
L-Serine <=> O-Phospho-L-serine. O-Phospho-L-serine + H2O <=> L-Serine + Orthophosphate (R00582, EC 3.1.3.3). Catalysed by phosphoserine phosphatase: serB (ACP59X_16940).
L-Cystathionine <=> L-Cysteine. L-Cystathionine + H2O <=> L-Cysteine + Ammonia + 2-Oxobutanoate (R01001, EC 4.4.1.1). Catalysed by cystathionine gamma-lyase: ACP59X_19740.
2-(2'-Methylthio)ethylmalic acid <=> 3-(2'-Methylthio)ethylmalic acid (R08620, EC 4.2.1.170). Catalysed by 3-isopropylmalate/(R)-2-methylmalate dehydratase large subunit: leuC.
2-Oxo-5-methylthiopentanoic acid <=> Homomethionine. 2-Oxo-5-methylthiopentanoic acid + L-Amino acid <=> Homomethionine + 2-Oxo acid (R08622, EC 2.6.1.-). Catalysed by branched-chain amino acid aminotransferase: ACP59X_11540.
L-Homocysteine <=> L-Methionine. 5-Methyltetrahydropteroyltri-L-glutamate + L-Homocysteine <=> Tetrahydropteroyltri-L-glutamate + L-Methionine (R04405, EC 2.1.1.14). Catalysed by 5-methyltetrahydropteroyltriglutamate--homocysteine methyltransferase: metE (ACP59X_17620).
2-Phospho-D-glycerate <=> Phosphoenolpyruvate. 2-Phospho-D-glycerate <=> Phosphoenolpyruvate + H2O (R00658, EC 4.2.1.11). Catalysed by enolase 1/2/3: eno (ACP59X_20185).
2-Phospho-D-glycerate <=> 3-Phospho-D-glycerate (R01518, EC 5.4.2.11, 5.4.2.12). Catalysed by 2,3-bisphosphoglycerate-dependent phosphoglycerate mutase: gpmA (ACP59X_15725); 2,3-bisphosphoglycerate-independent phosphoglycerate mutase: gpmI (ACP59X_11490); 2,3-bisphosphoglycerate-independent phosphoglycerate mutase: ACP59X_14710.
Ammonia <=> L-Glutamine. L-Glutamine + H2O <=> L-Glutamate + Ammonia (R00256, EC 6.3.5.5). Catalysed by carbamoyl-phosphate synthase large subunit: carB; carbamoyl-phosphate synthase small subunit: carA.
L-Proline <=> (S)-1-Pyrroline-5-carboxylate. L-Proline + NAD+ <=> (S)-1-Pyrroline-5-carboxylate + NADH + H+ (R01248, EC 1.5.1.2). Catalysed by pyrroline-5-carboxylate reductase: proC (ACP59X_15095).
L-Proline <=> (S)-1-Pyrroline-5-carboxylate. L-Proline + NADP+ <=> (S)-1-Pyrroline-5-carboxylate + NADPH + H+ (R01251, EC 1.5.1.2). Catalysed by pyrroline-5-carboxylate reductase: proC.
ATP + Glycerol <=> ADP + sn-Glycerol 3-phosphate (R00847, EC 2.7.1.30). Catalysed by glycerol kinase: glpK (ACP59X_18395).
ADP <=> ATP. ATP + NDP <=> ADP + Nucleoside triphosphate (R00331, EC 2.7.4.6). Catalysed by nucleoside-diphosphate kinase: ndk (ACP59X_15090).
N-Acetyl-L-glutamate 5-semialdehyde <=> N-Acetyl-L-glutamate 5-phosphate. N-Acetyl-L-glutamate 5-semialdehyde + Orthophosphate + NADP+ <=> N-Acetyl-L-glutamate 5-phosphate + NADPH + H+ (R03443, EC 1.2.1.38). Catalysed by N-acetyl-gamma-glutamyl-phosphate reductase: argC (ACP59X_03125).
D-Fructose 1,6-bisphosphate <=> Glycerone phosphate + D-Glyceraldehyde 3-phosphate (R01068, EC 4.1.2.13). Catalysed by fructose-bisphosphate aldolase / 2-amino-3,7-dideoxy-D-threo-hept-6-ulosonate synthase: ACP59X_21615.
D-Glyceraldehyde 3-phosphate <=> Glycerone phosphate (R01015, EC 5.3.1.1). Catalysed by triosephosphate isomerase (TIM): tpiA (ACP59X_13055).
D-Glyceraldehyde 3-phosphate <=> 3-Phospho-D-glyceroyl phosphate. D-Glyceraldehyde 3-phosphate + Orthophosphate + NAD+ <=> 3-Phospho-D-glyceroyl phosphate + NADH + H+ (R01061, EC 1.2.1.12). Catalysed by glyceraldehyde 3-phosphate dehydrogenase (phosphorylating): gap (ACP59X_05860), gap (ACP59X_07155), gap (ACP59X_10010).
D-Ribose 5-phosphate <=> D-Ribulose 5-phosphate (R01056, EC 5.3.1.6). Catalysed by ribose 5-phosphate isomerase A: rpiA (ACP59X_22865); ribose 5-phosphate isomerase B: rpiB (ACP59X_08570).
D-Fructose 6-phosphate <=> D-Fructose 1,6-bisphosphate. D-Fructose 1,6-bisphosphate + H2O <=> D-Fructose 6-phosphate + Orthophosphate (R00762, EC 3.1.3.11). Catalysed by fructose-1,6-bisphosphatase II: glpX (ACP59X_08560); fructose-1,6-bisphosphatase I: fbp (ACP59X_12605).
L-Aspartate 4-semialdehyde + 6-Deoxy-5-ketofructose 1-phosphate <=> 2-Amino-3,7-dideoxy-D-threo-hept-6-ulosonic acid. L-Aspartate 4-semialdehyde + 6-Deoxy-5-ketofructose 1-phosphate <=> 2-Amino-3,7-dideoxy-D-threo-hept-6-ulosonic acid + Hydroxypyruvaldehyde phosphate (R08568, EC 2.2.1.10). Catalysed by fructose-bisphosphate aldolase / 2-amino-3,7-dideoxy-D-threo-hept-6-ulosonate synthase: ACP59X_21615.
2-Oxoadipate <=> Glutaryl-CoA. 2-Oxoadipate + CoA + NAD+ <=> Glutaryl-CoA + CO2 + NADH + H+ (R01933, EC 1.2.1.-). Catalysed by dihydrolipoyl dehydrogenase: lpdA.
Indole <=> L-Tryptophan. L-Serine + Indole <=> L-Tryptophan + H2O (R00674, EC 4.2.1.20). Catalysed by tryptophan synthase alpha chain: trpA.
Isocitrate <=> Oxalosuccinate. Isocitrate + NADP+ <=> Oxalosuccinate + NADPH + H+ (R01899, EC 1.1.1.42). Catalysed by isocitrate dehydrogenase: icd (ACP59X_08340).
Oxalosuccinate <=> 2-Oxoglutarate. Oxalosuccinate <=> 2-Oxoglutarate + CO2 (R00268, EC 1.1.1.42). Catalysed by isocitrate dehydrogenase: icd.
(S)-Malate <=> Fumarate. (S)-Malate <=> Fumarate + H2O (R01082, EC 4.2.1.2). Catalysed by fumarate hydratase, class II: fumC (ACP59X_10160).
D-Glucose 1-phosphate <=> alpha-D-Glucose 6-phosphate (R00959, EC 5.4.2.2). Catalysed by phosphoglucomutase: pgm (ACP59X_11505).
alpha-D-Glucose 6-phosphate <=> beta-D-Glucose 6-phosphate (R02739, EC 5.3.1.9). Catalysed by glucose-6-phosphate isomerase: pgi (ACP59X_14225).
beta-D-Glucose 6-phosphate <=> D-Glucono-1,5-lactone 6-phosphate. beta-D-Glucose 6-phosphate + NADP+ <=> D-Glucono-1,5-lactone 6-phosphate + NADPH + H+ (R02736, EC 1.1.1.363, 1.1.1.49). Catalysed by glucose-6-phosphate 1-dehydrogenase: zwf (ACP59X_19660).
D-Glucono-1,5-lactone 6-phosphate <=> 6-Phospho-D-gluconate. D-Glucono-1,5-lactone 6-phosphate + H2O <=> 6-Phospho-D-gluconate (R02035, EC 3.1.1.31). Catalysed by 6-phosphogluconolactonase: pgl (ACP59X_19665).
6-Phospho-D-gluconate <=> D-Ribulose 5-phosphate. 6-Phospho-D-gluconate + NADP+ <=> D-Ribulose 5-phosphate + CO2 + NADPH + H+ (R01528, EC 1.1.1.44). Catalysed by 6-phosphogluconate dehydrogenase: gnd (ACP59X_19655).
6-Phospho-D-gluconate <=> D-Ribulose 5-phosphate. 6-Phospho-D-gluconate + NAD+ <=> D-Ribulose 5-phosphate + CO2 + NADH + H+ (R10221, EC 1.1.1.343). Catalysed by 6-phosphogluconate dehydrogenase: gnd.
beta-D-Glucose 6-phosphate <=> D-Glucono-1,5-lactone 6-phosphate. beta-D-Glucose 6-phosphate + NAD+ <=> D-Glucono-1,5-lactone 6-phosphate + NADH + H+ (R10907, EC 1.1.1.363). Catalysed by glucose-6-phosphate 1-dehydrogenase: zwf.
alpha-D-Glucose 6-phosphate <=> beta-D-Fructose 6-phosphate (R02740, EC 5.3.1.9). Catalysed by glucose-6-phosphate isomerase: pgi.
alpha-D-Glucose 6-phosphate <=> D-Fructose 6-phosphate (R13199, EC 5.3.1.9). Catalysed by glucose-6-phosphate isomerase: pgi.
D-Glucose 1-phosphate <=> D-Glucose 6-phosphate (R08639, EC 5.4.2.2). Catalysed by phosphoglucomutase: pgm.
D-Glucose 6-phosphate <=> D-Fructose 6-phosphate (R00771, EC 5.3.1.9). Catalysed by glucose-6-phosphate isomerase: pgi.
Starch <=> D-Glucose 1-phosphate. Starch + Orthophosphate <=> Amylose + D-Glucose 1-phosphate (R02111, EC 2.4.1.1). Catalysed by glycogen phosphorylase: glgP (ACP59X_23510); 4-alpha-glucanotransferase: malQ (ACP59X_01880).
Starch <=> Maltose + Dextrin. Starch <=> Dextrin + Maltose (R02112, EC 3.2.1.1). Catalysed by maltose alpha-D-glucosyltransferase / alpha-amylase: treS (ACP59X_17445).
Maltodextrin <=> Maltose. Maltodextrin + H2O <=> Maltose (R11262, EC 3.2.1.1). Catalysed by maltose alpha-D-glucosyltransferase / alpha-amylase: treS.
L-Homoserine <=> O-Succinyl-L-homoserine. Succinyl-CoA + L-Homoserine <=> CoA + O-Succinyl-L-homoserine (R01777, EC 2.3.1.46). Catalysed by homoserine O-acetyltransferase/O-succinyltransferase: metX (ACP59X_07700).
Succinate <=> Fumarate. Quinone + Succinate <=> Hydroquinone + Fumarate (R02164, EC 1.3.5.1). Catalysed by succinate dehydrogenase subunit C: ACP59X_07395.
Penicillin <=> Penicilloic acid. Penicillin + H2O <=> Penicilloic acid (R06363, EC 3.5.2.6). Catalysed by beta-lactamase class A: bla (ACP59X_23505).
Xanthosine 5'-phosphate <=> Xanthine. Xanthosine 5'-phosphate + Diphosphate <=> Xanthine + 5-Phospho-alpha-D-ribose 1-diphosphate (R02142, EC 2.4.2.8). Catalysed by hypoxanthine phosphoribosyltransferase: hpt (ACP59X_08605).
Xanthosine 5'-phosphate <=> Xanthosine. Xanthosine 5'-phosphate + H2O <=> Xanthosine + Orthophosphate (R02719, EC 3.1.3.5). Catalysed by 5'/3'-nucleotidase: surE (ACP59X_19945).
L-Asparagine <=> L-Aspartate. ATP + L-Aspartate + L-Glutamine + H2O <=> AMP + Diphosphate + L-Asparagine + L-Glutamate (R00578, EC 6.3.5.4). Catalysed by asparagine synthase (glutamine-hydrolysing): asnB (ACP59X_02140), asnB (ACP59X_02440), asnB (ACP59X_02455).
5-Phosphoribosylamine <=> 5-Phospho-alpha-D-ribose 1-diphosphate. 5-Phosphoribosylamine + Diphosphate + L-Glutamate <=> L-Glutamine + 5-Phospho-alpha-D-ribose 1-diphosphate + H2O (R01072, EC 2.4.2.14). Catalysed by amidophosphoribosyltransferase: purF (ACP59X_09585).
L-Leucine <=> 4-Methyl-2-oxopentanoate. L-Leucine + 2-Oxoglutarate <=> 4-Methyl-2-oxopentanoate + L-Glutamate (R01090, EC 2.6.1.42). Catalysed by branched-chain amino acid aminotransferase: ACP59X_11540.
(R,R)-Butane-2,3-diol <=> (R)-Acetoin. (R,R)-Butane-2,3-diol + NAD+ <=> (R)-Acetoin + NADH + H+ (R02946, EC 1.1.1.4). Catalysed by (R,R)-butanediol dehydrogenase / meso-butanediol dehydrogenase / diacetyl reductase: ACP59X_18525.
5'-Phosphoribosylglycinamide <=> 5'-Phosphoribosyl-N-formylglycinamide. 10-Formyltetrahydrofolate + 5'-Phosphoribosylglycinamide <=> Tetrahydrofolate + 5'-Phosphoribosyl-N-formylglycinamide (R04325, EC 2.1.2.2). Catalysed by phosphoribosylglycinamide formyltransferase 1: purN (ACP59X_01750).
2-(Formamido)-N1-(5'-phosphoribosyl)acetamidine <=> Aminoimidazole ribotide. ATP + 2-(Formamido)-N1-(5'-phosphoribosyl)acetamidine <=> ADP + Orthophosphate + Aminoimidazole ribotide (R04208, EC 6.3.3.1). Catalysed by phosphoribosylformylglycinamidine cyclo-ligase: purM (ACP59X_07320).
1-(5-Phospho-D-ribosyl)-5-amino-4-imidazolecarboxylate <=> 1-(5'-Phosphoribosyl)-5-amino-4-(N-succinocarboxamide)-imidazole. ATP + 1-(5-Phospho-D-ribosyl)-5-amino-4-imidazolecarboxylate + L-Aspartate <=> ADP + Orthophosphate + 1-(5'-Phosphoribosyl)-5-amino-4-(N-succinocarboxamide)-imidazole (R04591, EC 6.3.2.6). Catalysed by phosphoribosylaminoimidazole-succinocarboxamide synthase: ACP59X_12255.
1-(5'-Phosphoribosyl)-5-amino-4-(N-succinocarboxamide)-imidazole <=> 1-(5'-Phosphoribosyl)-5-amino-4-imidazolecarboxamide. 1-(5'-Phosphoribosyl)-5-amino-4-(N-succinocarboxamide)-imidazole <=> Fumarate + 1-(5'-Phosphoribosyl)-5-amino-4-imidazolecarboxamide (R04559, EC 4.3.2.2). Catalysed by adenylosuccinate lyase: purB (ACP59X_23770).
meso-2,3-Butanediol <=> (S)-Acetoin. meso-2,3-Butanediol + NAD+ <=> (S)-Acetoin + NADH + H+ (R10504, EC 1.1.1.-). Catalysed by (R,R)-butanediol dehydrogenase / meso-butanediol dehydrogenase / diacetyl reductase: ACP59X_18525.
UDP-glucose <=> D-Glucose 1-phosphate. UTP + D-Glucose 1-phosphate <=> Diphosphate + UDP-glucose (R00289, EC 2.7.7.9). Catalysed by UTP--glucose-1-phosphate uridylyltransferase: galU (ACP59X_09195).
Enzyme N6-(dihydrolipoyl)lysine + NAD+ <=> Enzyme N6-(lipoyl)lysine + NADH + H+ (R07618, EC 1.8.1.4). Catalysed by dihydrolipoyl dehydrogenase: lpdA.

Other genes on the map:
plsX (ACP59X_05380): phosphate acyltransferase [K03621; EC 2.3.1.274]

Modules complete in this genome:
Lysine biosynthesis, DAP aminotransferase pathway, aspartate => lysine (M00527)
Valine/isoleucine biosynthesis, pyruvate => valine / 2-oxobutanoate => isoleucine (M00019)
Cysteine biosynthesis, serine => cysteine (M00021)
Tryptophan biosynthesis, chorismate => tryptophan (M00023)
C5 isoprenoid biosynthesis, non-mevalonate pathway (M00096)
Leucine biosynthesis, 2-oxoisovalerate => 2-oxoisocaproate (M00432)
Heme biosynthesis, archaea, siroheme => heme (M00847)
dTDP-L-Rha biosynthesis, Glc-1P => dTDP-L-Rha (M00793)
